output_pathwaytools_HS (PaulineGHG/aucomana), a genome-scale metabolic model of an organism or community that the file does not name: subsystems with one or two reactions (part 1 of 6)

CDP-diacylglycerol biosynthesis III
1. 1-acyl-sn-glycerol-3-phosphate acyltransferase (1-ACYLGLYCEROL-3-P-ACYLTRANSFER-RXN)
   an acyl-[acyl-carrier protein] + a 1-acyl-sn-glycerol 3-phosphate → a 1,2-diacyl-sn-glycerol 3-phosphate + a soluble [acyl-carrier protein]  (cytosol)
   Genes: CP000802_1_3193
2. phosphatidate cytidylyltransferase (CDPDIGLYSYN-RXN)
   H+ + CTP + a 1,2-diacyl-sn-glycerol 3-phosphate → a CDP-diacylglycerol + diphosphate  (cytosol)
   Genes: (CP000802_1_1487) or (CP000802_1_0178)

ketogluconate metabolism
1. 2-ketogluconate reductase (1.1.1.215-RXN)
   2-keto-D-gluconate + NADPH + H+ → D-gluconate + NADP+  (cytosol)
   Genes: CP000802_1_3757
2. 2,5-didehydrogluconate reductase B (1.1.1.274-RXN)
   2-keto-D-gluconate + NADP+ ⇌ H+ + NADPH + 2,5-didehydro-D-gluconate  (cytosol)
   Genes: (CP000802_1_0212) or (CP000802_1_3188)

L-carnitine degradation III
1. malate dehydrogenase (oxaloacetate-decarboxylating) (1.1.1.39-RXN)
   (S)-malate + NAD+ → pyruvate + CO2 + NADH  (cytosol)
   Genes: CP000802_1_1557

L-malate degradation II
1. malate dehydrogenase (oxaloacetate-decarboxylating) (1.1.1.39-RXN)
   (S)-malate + NAD+ → pyruvate + CO2 + NADH  (cytosol)
   Genes: CP000802_1_1557

glycerol-3-phosphate shuttle
1. NAD-dependent glycerol-3-phosphate dehydrogenase (1.1.1.8-RXN)
   glycerone phosphate + NADH + H+ → sn-glycerol 3-phosphate + NAD+  (cytosol)
   Genes: CP000802_1_3822
2. sn-glycerol-3-phosphate dehydrogenase (anaerobic), K-small (RXN-15745)
   an electron-transfer quinone + sn-glycerol 3-phosphate → an electron-transfer quinol + glycerone phosphate  (cytosol)
   Genes: (CP000802_1_2373) or (CP000802_1_3625) or (CP000802_1_2372) or (CP000802_1_2374)

phosphatidate biosynthesis (yeast)
1. NAD-dependent glycerol-3-phosphate dehydrogenase (1.1.1.8-RXN)
   glycerone phosphate + NADH + H+ → sn-glycerol 3-phosphate + NAD+  (cytosol)
   Genes: CP000802_1_3822

photosynthesis light reactions
1. ferredoxin--NADP(+) reductase (1.18.1.2-RXN)
   NADP+ + H+ + 2 a reduced ferredoxin [iron-sulfur] cluster ⇌ 2 an oxidized ferredoxin [iron-sulfur] cluster + NADPH  (extracellular)
   Genes: CP000802_1_4154

NADPH to cytochrome c oxidase via plastocyanin
1. ferredoxin--NADP(+) reductase (1.18.1.2-RXN)
   NADP+ + H+ + 2 a reduced ferredoxin [iron-sulfur] cluster ⇌ 2 an oxidized ferredoxin [iron-sulfur] cluster + NADPH  (extracellular)
   Genes: CP000802_1_4154

oxalate degradation VI
1. formate dehydrogenase-O (1.2.1.2-RXN)
   formate + NAD+ ⇌ CO2 + NADH  (cytosol)
   Genes: (CP000802_1_4323) or (CP000802_1_1552) or (CP000802_1_4120) or (CP000802_1_4122) or (CP000802_1_1553) or (CP000802_1_4121) or (CP000802_1_1551)

formate oxidation to CO2
1. formate dehydrogenase-O (1.2.1.2-RXN)
   formate + NAD+ ⇌ CO2 + NADH  (cytosol)
   Genes: (CP000802_1_4323) or (CP000802_1_1552) or (CP000802_1_4120) or (CP000802_1_4122) or (CP000802_1_1553) or (CP000802_1_4121) or (CP000802_1_1551)

oxalate degradation III
1. formate dehydrogenase-O (1.2.1.2-RXN)
   formate + NAD+ ⇌ CO2 + NADH  (cytosol)
   Genes: (CP000802_1_4323) or (CP000802_1_1552) or (CP000802_1_4120) or (CP000802_1_4122) or (CP000802_1_1553) or (CP000802_1_4121) or (CP000802_1_1551)

tetrahydropteridine recycling
1. L-Phenylalanine,tetrahydrobiopterin:oxygen oxidoreductase (RXN-14206)
   a 4a-hydroxytetrahydropteridine → a 6,7-dihydropteridine + H2O  (cytosol)
2. oxygen-insensitive NAD(P)H nitroreductase (1.5.1.34-RXN)
   a 6,7-dihydropteridine + NAD(P)H + H+ → a 5,6,7,8-tetrahydropteridine + NAD(P)+  (cytosol)
   Genes: CP000802_1_0624

nitrate reduction IV (dissimilatory)
1. cytochrome c-type protein napC (NITRATE-REDUCTASE-CYTOCHROME-RXN)
   nitrate + 2 a reduced [NapC protein] + 2 H+ → H2O + 2 an oxidized [NapC protein] + nitrite  (extracellular)
   Genes: (CP000802_1_2330) or (CP000802_1_2329) or (CP000802_1_1546) or (CP000802_1_2333) or (CP000802_1_1329) or (CP000802_1_1331) or (CP000802_1_1102) or (CP000802_1_1328) or (CP000802_1_1543) or (CP000802_1_1545)
2. formate-dependent cytochrome c nitrite reductase, c552 subunit (1.7.2.2-RXN)
   nitrite + 8 H+ + 6 a reduced c-type cytochrome → ammonium + 2 H2O + 6 an oxidized c-type cytochrome  (extracellular)
   Genes: (CP000802_1_4315) or (CP000802_1_4314) or (CP000802_1_4316)

assimilatory sulfate reduction I
1. phosphoadenosine phosphosulfate reductase (1.8.4.8-RXN)
   3'-phosphoadenylyl-sulfate + a reduced thioredoxin → adenosine 3',5'-bisphosphate + an oxidized thioredoxin + sulfite + 2 H+  (cytosol)
   Genes: CP000802_1_2893
2. sulfite reductase (SULFITE-REDUCT-RXN)
   sulfite + 3 NADPH + 5 H+ → hydrogen sulfide + 3 H2O + 3 NADP+  (cytosol)
   Genes: (CP000802_1_2894) or (CP000802_1_2895)

fructose degradation
1. 1-phosphofructokinase (1PFRUCTPHOSN-RXN)
   ATP + β-D-fructofuranose 1-phosphate → H+ + ADP + β-D-fructose 1,6-bisphosphate  (cytosol)
   Genes: CP000802_1_2294

phosphopantothenate biosynthesis III (archaebacteria)
1. 3-methyl-2-oxobutanoate hydroxymethyltransferase (RXN-15635)
   5,10-methylene-tetrahydromethanopterin + 3-methyl-2-oxobutanoate + H2O → 2-dehydropantoate + tetrahydromethanopterin  (cytosol)
   Genes: CP000802_1_0138
2. 2-dehydropantoate 2-reductase (2-DEHYDROPANTOATE-REDUCT-RXN)
   H+ + 2-dehydropantoate + NADPH → (R)-pantoate + NADP+  (cytosol)
   Genes: CP000802_1_0496

ubiquinol-9 biosynthesis (eukaryotic)
1. 3-demethylubiquinone-9 3-O-methyltransferase (2.1.1.64-RXN)
   S-adenosyl-L-methionine + 3-demethylubiquinol-9 → H+ + ubiquinol-9 + S-adenosyl-L-homocysteine  (cytosol)
   Genes: CP000802_1_2362
2. 4-hydroxybenzoate polyprenyl transferase (2.5.1.39-RXN)
   all-trans-nonaprenyl diphosphate + 4-Hydroxybenzoate → 4-hydroxy-3-nonaprenylbenzoate + diphosphate  (cytosol)
   Genes: CP000802_1_4280

cyclopropane fatty acid (CFA) biosynthesis
1. cyclopropane-fatty-acyl-phospholipid synthase (2.1.1.79-RXN)
   S-adenosyl-L-methionine + a [phospholipid] cis-olefinic fatty acid → a [phospholipid] fatty acid containing cyclopropane + S-adenosyl-L-homocysteine + H+  (cytosol)
   Genes: CP000802_1_1733

peptidoglycan biosynthesis III (mycobacteria)
1. undecaprenyldiphospho-muramoylpentapeptide beta-N-acetylglucosaminyltransferase (RXN-11029)
   decaprenyl-diphospho-N-acetylmuramoyl-pentapeptide + UDP-N-acetyl-α-D-glucosamine → H+ + decaprenyl-pyrophosphoryl-(N-acetylglucosamine)-N-acetylmuramyl-(pentapeptide) + UDP  (cytosol)
   Genes: CP000802_1_0096
2. penicillin-binding protein 1B (2.4.1.129-RXN)
   2 ditrans,octacis-undecaprenyldiphospho-[(N-acetyl-β-D-glucosaminyl)-(1,4)-]-N-acetyl-α-D-muramoyl-L-alanyl-γ-D-glutamyl-meso-2,6-diaminopimeloyl-D-alanyl-D-alanine → di-trans,octa-cis-undecaprenyl diphosphate + ditrans,octacis-undecaprenyldiphospho-[(N-acetyl-β-D-glucosaminyl)-(1,4)-]-N-acetyl-α-D-muramoyl-L-alanyl-γ-D-glutamyl-meso-2,6-diaminopimeloyl-D-alanyl-D-alanine  (cytosol)
   Genes: (CP000802_1_0152) or (CP000802_1_0090)

plastoquinol-9 biosynthesis II
1. 4-hydroxybenzoate polyprenyl transferase (2.5.1.39-RXN)
   all-trans-nonaprenyl diphosphate + 4-Hydroxybenzoate → 4-hydroxy-3-nonaprenylbenzoate + diphosphate  (cytosol)
   Genes: CP000802_1_4280

glycerol degradation V
1. glycerol dehydrogenase (GLYCDEH-RXN)
   glycerol + NAD+ ⇌ H+ + dihydroxyacetone + NADH  (cytosol)
   Genes: CP000802_1_4179
2. PTS-dependent dihydroxyacetone kinase (2.7.1.121-RXN)
   phosphoenolpyruvate + dihydroxyacetone → pyruvate + glycerone phosphate  (cytosol)
   Genes: CP000802_1_1296

NAD biosynthesis III (from nicotinamide)
1. nicotinamide-nucleotide adenylyltransferase (2.7.7.1-RXN)
   H+ + β-nicotinamide D-ribonucleotide + ATP → NAD+ + diphosphate  (cytosol)
   Genes: CP000802_1_4623

NAD salvage pathway IV (from nicotinamide riboside)
1. nicotinamide-nucleotide adenylyltransferase (2.7.7.1-RXN)
   H+ + β-nicotinamide D-ribonucleotide + ATP → NAD+ + diphosphate  (cytosol)
   Genes: CP000802_1_4623

malonate decarboxylase activation
1. triphosphoribosyl-dephospho-CoA synthase (2.7.8.25-RXN)
   3'-dephospho-CoA + ATP → 2'-(5''-triphospho-α-D-ribosyl)-3'-dephospho-CoA + adenine  (cytosol)
   Genes: CP000802_1_0663

L-selenocysteine biosynthesis II (archaea and eukaryotes)
1. selenide, water dikinase (2.7.9.3-RXN)
   H2O + selenide + ATP → selenophosphate + phosphate + AMP  (cytosol)
   Genes: CP000802_1_1840
2. seryl-tRNA synthetase (RXN0-2161)
   a tRNAsec + L-serine + ATP → an L-seryl-[tRNAsec] + diphosphate + AMP  (cytosol)
   Genes: CP000802_1_0995

quinate degradation I
1. 3-dehydroquinate dehydratase, type I (3-DEHYDROQUINATE-DEHYDRATASE-RXN)
   3-dehydroquinate ⇌ 3-dehydroshikimate + H2O  (cytosol)
   Genes: CP000802_1_1768

quinate degradation II
1. 3-dehydroquinate dehydratase, type I (3-DEHYDROQUINATE-DEHYDRATASE-RXN)
   3-dehydroquinate ⇌ 3-dehydroshikimate + H2O  (cytosol)
   Genes: CP000802_1_1768

gallate biosynthesis
1. 3-dehydroquinate dehydratase, type I (3-DEHYDROQUINATE-DEHYDRATASE-RXN)
   3-dehydroquinate ⇌ 3-dehydroshikimate + H2O  (cytosol)
   Genes: CP000802_1_1768

3-dehydroquinate biosynthesis I
1. 3-deoxy-7-phosphoheptulonate synthase, Trp-sensitive (DAHPSYN-RXN)
   H2O + phosphoenolpyruvate + D-erythrose 4-phosphate ⇌ 3-deoxy-D-arabino-heptulosonate 7-phosphate + phosphate  (cytosol)
   Genes: (CP000802_1_0805) or (CP000802_1_2748) or (CP000802_1_1777)
2. 3-dehydroquinate synthase (3-DEHYDROQUINATE-SYNTHASE-RXN)
   3-deoxy-D-arabino-heptulosonate 7-phosphate → 3-dehydroquinate + phosphate  (cytosol)
   Genes: CP000802_1_3587

3-oxoadipate degradation
1. 3-oxoadipate CoA-transferase, subunit A (3-OXOADIPATE-COA-TRANSFERASE-RXN)
   succinyl-CoA + 3-oxoadipate → succinate + 3-oxoadipyl-CoA  (cytosol)
   Genes: CP000802_1_2352
2. beta-ketoadipyl CoA thiolase (RXN-3641)
   3-oxoadipyl-CoA + CoA → succinyl-CoA + acetyl-CoA  (cytosol)
   Genes: CP000802_1_1479

acyl carrier protein metabolism
1. acyl carrier protein phosphodiesterase (3.1.4.14-RXN)
   all holo-acyl carrier proteins + H2O → 4'-phosphopantetheine + all apo-acyl carrier proteins + H+  (cytosol)
   Genes: CP000802_1_0473
2. holo-(acyl-carrier-protein) synthase (HOLO-ACP-SYNTH-RXN)
   all apo-acyl carrier proteins + CoA → adenosine 3',5'-bisphosphate + all holo-acyl carrier proteins + H+  (cytosol)
   Genes: (CP000802_1_2709) or (CP000802_1_3677)

vancomycin resistance II
1. D-alanyl-D-alanine dipeptidase (3.4.13.22-RXN)
   D-alanyl-D-alanine + H2O → 2 D-alanine  (cytosol)
   Genes: CP000802_1_1566

vancomycin resistance I
1. D-alanyl-D-alanine dipeptidase (3.4.13.22-RXN)
   D-alanyl-D-alanine + H2O → 2 D-alanine  (cytosol)
   Genes: CP000802_1_1566
2. D-lactate dehydrogenase (DLACTDEHYDROGNAD-RXN)
   (R)-lactate + NAD+ ⇌ pyruvate + NADH + H+  (cytosol)
   Genes: (CP000802_1_1462) or (CP000802_1_2258)

4-hydroxy-4-methyl-L-glutamate biosynthesis
1. L-serine ammonia-lyase (4.1.3.17-RXN)
   4-hydroxy-4-methyl-2-oxoglutarate ⇌ 2 pyruvate  (cytosol)
   Genes: CP000802_1_3299

trans-4-hydroxy-L-proline degradation I
1. 2-dehydro-3-deoxyphosphogluconate aldolase/4-hydroxy-2-oxoglutarate aldolase (4OH2OXOGLUTARALDOL-RXN)
   (4R)-4-hydroxy-2-oxoglutarate ⇌ glyoxylate + pyruvate  (cytosol)
   Genes: CP000802_1_1936

CMP-legionaminate biosynthesis I
1. glutamine-fructose-6-phosphate transaminase (isomerizing) (L-GLN-FRUCT-6-P-AMINOTRANS-RXN)
   L-glutamine + β-D-fructofuranose 6-phosphate ⇌ D-glucosamine 6-phosphate + L-glutamate  (cytosol)
   Genes: CP000802_1_3944
2. phosphoglucosamine mutase (5.4.2.10-RXN)
   D-glucosamine 6-phosphate ⇌ α-D-glucosamine 1-phosphate  (cytosol)
   Genes: CP000802_1_3370

superpathway of glycolysis and the Entner-Doudoroff pathway
1. glucose-6-phosphate 1-dehydrogenase (GLU6PDEHYDROG-RXN)
   D-glucopyranose 6-phosphate + NADP+ → 6-phospho D-glucono-1,5-lactone + NADPH + H+  (cytosol)
   Genes: CP000802_1_1938
2. 6-phosphogluconolactonase (6PGLUCONOLACT-RXN)
   6-phospho D-glucono-1,5-lactone + H2O → H+ + D-gluconate 6-phosphate  (cytosol)
   Genes: (CP000802_1_3932) or (CP000802_1_0818)

8-amino-7-oxononanoate biosynthesis III
1. 8-amino-7-oxononanoate synthase (7KAPSYN-RXN)
   H+ + L-alanine + pimeloyl-CoA → CO2 + CoA + (8S)-8-amino-7-oxononanoate  (cytosol)
   Genes: CP000802_1_0827

molybdenum cofactor biosynthesis
1. molybdate ABC transporter, ATP-binding protein (ABC-19-RXN)
   ATP [cytosol] + molybdate [extracellular] + H2O [cytosol] → ADP [cytosol] + phosphate [cytosol] + molybdate [cytosol] + H+ [cytosol]
   Genes: CP000802_1_0816

ethanol degradation I
1. S-(hydroxymethyl)glutathione dehydrogenase/class III alcohol dehydrogenase (ALCOHOL-DEHYDROG-RXN)
   ethanol + NAD+ ⇌ acetaldehyde + NADH + H+  (cytosol)
   Genes: (CP000802_1_0650) or (CP000802_1_3797) or (CP000802_1_1343) or (CP000802_1_0421)
2. acetaldehyde dehydrogenase (ACETALD-DEHYDROG-RXN)
   acetaldehyde + CoA + NAD+ ⇌ acetyl-CoA + NADH + H+  (cytosol)
   Genes: (CP000802_1_0415) or (CP000802_1_1343)

sulfoacetaldehyde degradation IV
1. acetaldehyde dehydrogenase (ACETALD-DEHYDROG-RXN)
   acetaldehyde + CoA + NAD+ ⇌ acetyl-CoA + NADH + H+  (cytosol)
   Genes: (CP000802_1_0415) or (CP000802_1_1343)

L-threonine degradation IV
1. low-specificity L-threonine aldolase (THREONINE-ALDOLASE-RXN)
   L-threonine ⇌ glycine + acetaldehyde  (cytosol)
   Genes: CP000802_1_0971
2. acetaldehyde dehydrogenase (ACETALD-DEHYDROG-RXN)
   acetaldehyde + CoA + NAD+ ⇌ acetyl-CoA + NADH + H+  (cytosol)
   Genes: (CP000802_1_0415) or (CP000802_1_1343)

2-deoxy-D-ribose degradation I
1. deoxyribose-phosphate aldolase (DEOXYRIBOSE-P-ALD-RXN)
   2-deoxy-D-ribose 5-phosphate ⇌ acetaldehyde + D-glyceraldehyde 3-phosphate  (cytosol)
   Genes: (CP000802_1_4106) or (CP000802_1_4614)
2. acetaldehyde dehydrogenase (ACETALD-DEHYDROG-RXN)
   acetaldehyde + CoA + NAD+ ⇌ acetyl-CoA + NADH + H+  (cytosol)
   Genes: (CP000802_1_0415) or (CP000802_1_1343)

pyruvate fermentation to ethanol III
1. S-(hydroxymethyl)glutathione dehydrogenase/class III alcohol dehydrogenase (ALCOHOL-DEHYDROG-RXN)
   ethanol + NAD+ ⇌ acetaldehyde + NADH + H+  (cytosol)
   Genes: (CP000802_1_0650) or (CP000802_1_3797) or (CP000802_1_1343) or (CP000802_1_0421)
2. acetaldehyde dehydrogenase (ACETALD-DEHYDROG-RXN)
   acetaldehyde + CoA + NAD+ ⇌ acetyl-CoA + NADH + H+  (cytosol)
   Genes: (CP000802_1_0415) or (CP000802_1_1343)

triethylamine degradation
1. acetaldehyde dehydrogenase (ACETALD-DEHYDROG-RXN)
   acetaldehyde + CoA + NAD+ ⇌ acetyl-CoA + NADH + H+  (cytosol)
   Genes: (CP000802_1_0415) or (CP000802_1_1343)

2-aminoethylphosphonate degradation I
1. acetaldehyde dehydrogenase (ACETALD-DEHYDROG-RXN)
   acetaldehyde + CoA + NAD+ ⇌ acetyl-CoA + NADH + H+  (cytosol)
   Genes: (CP000802_1_0415) or (CP000802_1_1343)

ethanol degradation III
1. acetate--CoA ligase (ACETATE--COA-LIGASE-RXN)
   CoA + ATP + acetate → acetyl-CoA + diphosphate + AMP  (cytosol)
   Genes: CP000802_1_4313

acetate conversion to acetyl-CoA
1. acetate--CoA ligase (ACETATE--COA-LIGASE-RXN)
   CoA + ATP + acetate → acetyl-CoA + diphosphate + AMP  (cytosol)
   Genes: CP000802_1_4313

ethanol degradation II
1. acetate--CoA ligase (ACETATE--COA-LIGASE-RXN)
   CoA + ATP + acetate → acetyl-CoA + diphosphate + AMP  (cytosol)
   Genes: CP000802_1_4313
2. S-(hydroxymethyl)glutathione dehydrogenase/class III alcohol dehydrogenase (ALCOHOL-DEHYDROG-RXN)
   ethanol + NAD+ ⇌ acetaldehyde + NADH + H+  (cytosol)
   Genes: (CP000802_1_0650) or (CP000802_1_3797) or (CP000802_1_1343) or (CP000802_1_0421)

ethanol degradation IV
1. acetate--CoA ligase (ACETATE--COA-LIGASE-RXN)
   CoA + ATP + acetate → acetyl-CoA + diphosphate + AMP  (cytosol)
   Genes: CP000802_1_4313
2. catalase HPII (RXN66-1)
   ethanol + hydrogen peroxide → 2 H2O + acetaldehyde  (cytosol)
   Genes: (CP000802_1_4175) or (CP000802_1_1805)

cis-genanyl-CoA degradation
1. acetate--CoA ligase (ACETATE--COA-LIGASE-RXN)
   CoA + ATP + acetate → acetyl-CoA + diphosphate + AMP  (cytosol)
   Genes: CP000802_1_4313

acetate and ATP formation from acetyl-CoA I
1. propionate kinase (ACETATEKIN-RXN)
   ATP + acetate ⇌ ADP + acetyl phosphate  (cytosol)
   Genes: (CP000802_1_2435) or (CP000802_1_3302)
2. phosphate acetyltransferase (PHOSACETYLTRANS-RXN)
   phosphate + acetyl-CoA ⇌ acetyl phosphate + CoA  (cytosol)
   Genes: (CP000802_1_2680) or (CP000802_1_2436) or (CP000802_1_2576)

methanogenesis from acetate
1. propionate kinase (ACETATEKIN-RXN)
   ATP + acetate ⇌ ADP + acetyl phosphate  (cytosol)
   Genes: (CP000802_1_2435) or (CP000802_1_3302)
2. phosphate acetyltransferase (PHOSACETYLTRANS-RXN)
   phosphate + acetyl-CoA ⇌ acetyl phosphate + CoA  (cytosol)
   Genes: (CP000802_1_2680) or (CP000802_1_2436) or (CP000802_1_2576)

glycine degradation (Stickland reaction)
1. propionate kinase (ACETATEKIN-RXN)
   ATP + acetate ⇌ ADP + acetyl phosphate  (cytosol)
   Genes: (CP000802_1_2435) or (CP000802_1_3302)

gallate degradation III (anaerobic)
1. propionate kinase (ACETATEKIN-RXN)
   ATP + acetate ⇌ ADP + acetyl phosphate  (cytosol)
   Genes: (CP000802_1_2435) or (CP000802_1_3302)
2. phosphate acetyltransferase (PHOSACETYLTRANS-RXN)
   phosphate + acetyl-CoA ⇌ acetyl phosphate + CoA  (cytosol)
   Genes: (CP000802_1_2680) or (CP000802_1_2436) or (CP000802_1_2576)

pyruvate fermentation to (R)-acetoin II
1. acetolactate synthase (ACETOLACTSYN-RXN)
   H+ + 2 pyruvate → (S)-2-acetolactate + CO2  (cytosol)
   Genes: (CP000802_1_3884) or (CP000802_1_3885) or (CP000802_1_0084) or (CP000802_1_3986) or (CP000802_1_3985) or (CP000802_1_0083)

pyruvate fermentation to (R)-acetoin I
1. acetolactate synthase (ACETOLACTSYN-RXN)
   H+ + 2 pyruvate → (S)-2-acetolactate + CO2  (cytosol)
   Genes: (CP000802_1_3884) or (CP000802_1_3885) or (CP000802_1_0084) or (CP000802_1_3986) or (CP000802_1_3985) or (CP000802_1_0083)
2. RXN-6081
   (S)-2-acetolactate + an oxidized unknown electron carrier + H+ → diacetyl + CO2 + a reduced unknown two electron carrier  (cytosol)

pyruvate fermentation to butanol I
1. acetyl-CoA C-acyltransferase FadI (ACETYL-COA-ACETYLTRANSFER-RXN)
   2 acetyl-CoA ⇌ CoA + acetoacetyl-CoA  (cytosol)
   Genes: (CP000802_1_2355) or (CP000802_1_4068) or (CP000802_1_2482) or (CP000802_1_1479) or (CP000802_1_2986)
2. fatty oxidation complex, alpha subunit FadJ (RXN-11662)
   (S)-3-hydroxybutanoyl-CoA + NAD+ ⇌ acetoacetyl-CoA + NADH + H+  (cytosol)
   Genes: (CP000802_1_4069) or (CP000802_1_2481)

polyhydroxybutanoate biosynthesis
1. acetyl-CoA C-acyltransferase FadI (ACETYL-COA-ACETYLTRANSFER-RXN)
   2 acetyl-CoA ⇌ CoA + acetoacetyl-CoA  (cytosol)
   Genes: (CP000802_1_2355) or (CP000802_1_4068) or (CP000802_1_2482) or (CP000802_1_1479) or (CP000802_1_2986)

isoprene biosynthesis II (engineered)
1. acetyl-CoA C-acyltransferase FadI (ACETYL-COA-ACETYLTRANSFER-RXN)
   2 acetyl-CoA ⇌ CoA + acetoacetyl-CoA  (cytosol)
   Genes: (CP000802_1_2355) or (CP000802_1_4068) or (CP000802_1_2482) or (CP000802_1_1479) or (CP000802_1_2986)
2. isopentenyl-diphosphate delta-isomerase, type 1 (IPPISOM-RXN)
   isopentenyl diphosphate ⇌ prenyl diphosphate  (cytosol)
   Genes: CP000802_1_3043

glutaryl-CoA degradation
1. acetyl-CoA C-acyltransferase FadI (ACETYL-COA-ACETYLTRANSFER-RXN)
   2 acetyl-CoA ⇌ CoA + acetoacetyl-CoA  (cytosol)
   Genes: (CP000802_1_2355) or (CP000802_1_4068) or (CP000802_1_2482) or (CP000802_1_1479) or (CP000802_1_2986)
2. fatty oxidation complex, alpha subunit FadJ (RXN-11662)
   (S)-3-hydroxybutanoyl-CoA + NAD+ ⇌ acetoacetyl-CoA + NADH + H+  (cytosol)
   Genes: (CP000802_1_4069) or (CP000802_1_2481)

mevalonate pathway III (archaea)
1. acetyl-CoA C-acyltransferase FadI (ACETYL-COA-ACETYLTRANSFER-RXN)
   2 acetyl-CoA ⇌ CoA + acetoacetyl-CoA  (cytosol)
   Genes: (CP000802_1_2355) or (CP000802_1_4068) or (CP000802_1_2482) or (CP000802_1_1479) or (CP000802_1_2986)
2. isopentenyl-diphosphate delta-isomerase, type 1 (IPPISOM-RXN)
   isopentenyl diphosphate ⇌ prenyl diphosphate  (cytosol)
   Genes: CP000802_1_3043

ketogenesis
1. acetyl-CoA C-acyltransferase FadI (ACETYL-COA-ACETYLTRANSFER-RXN)
   2 acetyl-CoA ⇌ CoA + acetoacetyl-CoA  (cytosol)
   Genes: (CP000802_1_2355) or (CP000802_1_4068) or (CP000802_1_2482) or (CP000802_1_1479) or (CP000802_1_2986)

acetyl-CoA fermentation to butanoate
1. acetyl-CoA C-acyltransferase FadI (ACETYL-COA-ACETYLTRANSFER-RXN)
   2 acetyl-CoA ⇌ CoA + acetoacetyl-CoA  (cytosol)
   Genes: (CP000802_1_2355) or (CP000802_1_4068) or (CP000802_1_2482) or (CP000802_1_1479) or (CP000802_1_2986)

pyruvate fermentation to acetone
1. acetyl-CoA C-acyltransferase FadI (ACETYL-COA-ACETYLTRANSFER-RXN)
   2 acetyl-CoA ⇌ CoA + acetoacetyl-CoA  (cytosol)
   Genes: (CP000802_1_2355) or (CP000802_1_4068) or (CP000802_1_2482) or (CP000802_1_1479) or (CP000802_1_2986)

pyruvate fermentation to butanol II (engineered)
1. acetyl-CoA C-acyltransferase FadI (ACETYL-COA-ACETYLTRANSFER-RXN)
   2 acetyl-CoA ⇌ CoA + acetoacetyl-CoA  (cytosol)
   Genes: (CP000802_1_2355) or (CP000802_1_4068) or (CP000802_1_2482) or (CP000802_1_1479) or (CP000802_1_2986)
2. fatty oxidation complex, alpha subunit FadJ (RXN-11662)
   (S)-3-hydroxybutanoyl-CoA + NAD+ ⇌ acetoacetyl-CoA + NADH + H+  (cytosol)
   Genes: (CP000802_1_4069) or (CP000802_1_2481)

2-methylpropene degradation
1. acetyl-CoA C-acyltransferase FadI (ACETYL-COA-ACETYLTRANSFER-RXN)
   2 acetyl-CoA ⇌ CoA + acetoacetyl-CoA  (cytosol)
   Genes: (CP000802_1_2355) or (CP000802_1_4068) or (CP000802_1_2482) or (CP000802_1_1479) or (CP000802_1_2986)
2. fatty oxidation complex, alpha subunit FadJ (RXN-11662)
   (S)-3-hydroxybutanoyl-CoA + NAD+ ⇌ acetoacetyl-CoA + NADH + H+  (cytosol)
   Genes: (CP000802_1_4069) or (CP000802_1_2481)

crotonate fermentation (to acetate and cyclohexane carboxylate)
1. acetyl-CoA C-acyltransferase FadI (ACETYL-COA-ACETYLTRANSFER-RXN)
   2 acetyl-CoA ⇌ CoA + acetoacetyl-CoA  (cytosol)
   Genes: (CP000802_1_2355) or (CP000802_1_4068) or (CP000802_1_2482) or (CP000802_1_1479) or (CP000802_1_2986)
2. fatty oxidation complex, alpha subunit FadJ (RXN-11662)
   (S)-3-hydroxybutanoyl-CoA + NAD+ ⇌ acetoacetyl-CoA + NADH + H+  (cytosol)
   Genes: (CP000802_1_4069) or (CP000802_1_2481)

mevalonate pathway II (archaea)
1. acetyl-CoA C-acyltransferase FadI (ACETYL-COA-ACETYLTRANSFER-RXN)
   2 acetyl-CoA ⇌ CoA + acetoacetyl-CoA  (cytosol)
   Genes: (CP000802_1_2355) or (CP000802_1_4068) or (CP000802_1_2482) or (CP000802_1_1479) or (CP000802_1_2986)
2. isopentenyl-diphosphate delta-isomerase, type 1 (IPPISOM-RXN)
   isopentenyl diphosphate ⇌ prenyl diphosphate  (cytosol)
   Genes: CP000802_1_3043

isopropanol biosynthesis (engineered)
1. acetyl-CoA C-acyltransferase FadI (ACETYL-COA-ACETYLTRANSFER-RXN)
   2 acetyl-CoA ⇌ CoA + acetoacetyl-CoA  (cytosol)
   Genes: (CP000802_1_2355) or (CP000802_1_4068) or (CP000802_1_2482) or (CP000802_1_1479) or (CP000802_1_2986)

(R)- and (S)-3-hydroxybutanoate biosynthesis (engineered)
1. acetyl-CoA C-acyltransferase FadI (ACETYL-COA-ACETYLTRANSFER-RXN)
   2 acetyl-CoA ⇌ CoA + acetoacetyl-CoA  (cytosol)
   Genes: (CP000802_1_2355) or (CP000802_1_4068) or (CP000802_1_2482) or (CP000802_1_1479) or (CP000802_1_2986)
2. fatty oxidation complex, alpha subunit FadJ (RXN-11662)
   (S)-3-hydroxybutanoyl-CoA + NAD+ ⇌ acetoacetyl-CoA + NADH + H+  (cytosol)
   Genes: (CP000802_1_4069) or (CP000802_1_2481)

mevalonate pathway I
1. acetyl-CoA C-acyltransferase FadI (ACETYL-COA-ACETYLTRANSFER-RXN)
   2 acetyl-CoA ⇌ CoA + acetoacetyl-CoA  (cytosol)
   Genes: (CP000802_1_2355) or (CP000802_1_4068) or (CP000802_1_2482) or (CP000802_1_1479) or (CP000802_1_2986)
2. isopentenyl-diphosphate delta-isomerase, type 1 (IPPISOM-RXN)
   isopentenyl diphosphate ⇌ prenyl diphosphate  (cytosol)
   Genes: CP000802_1_3043

acetoacetate degradation (to acetyl CoA)
1. acetyl-CoA C-acyltransferase FadI (ACETYL-COA-ACETYLTRANSFER-RXN)
   2 acetyl-CoA ⇌ CoA + acetoacetyl-CoA  (cytosol)
   Genes: (CP000802_1_2355) or (CP000802_1_4068) or (CP000802_1_2482) or (CP000802_1_1479) or (CP000802_1_2986)

methyl tert-butyl ether degradation
1. acetyl-CoA C-acyltransferase FadI (ACETYL-COA-ACETYLTRANSFER-RXN)
   2 acetyl-CoA ⇌ CoA + acetoacetyl-CoA  (cytosol)
   Genes: (CP000802_1_2355) or (CP000802_1_4068) or (CP000802_1_2482) or (CP000802_1_1479) or (CP000802_1_2986)
2. fatty oxidation complex, alpha subunit FadJ (RXN-11662)
   (S)-3-hydroxybutanoyl-CoA + NAD+ ⇌ acetoacetyl-CoA + NADH + H+  (cytosol)
   Genes: (CP000802_1_4069) or (CP000802_1_2481)

pyruvate fermentation to butanoate
1. acetyl-CoA C-acyltransferase FadI (ACETYL-COA-ACETYLTRANSFER-RXN)
   2 acetyl-CoA ⇌ CoA + acetoacetyl-CoA  (cytosol)
   Genes: (CP000802_1_2355) or (CP000802_1_4068) or (CP000802_1_2482) or (CP000802_1_1479) or (CP000802_1_2986)
2. fatty oxidation complex, alpha subunit FadJ (RXN-11662)
   (S)-3-hydroxybutanoyl-CoA + NAD+ ⇌ acetoacetyl-CoA + NADH + H+  (cytosol)
   Genes: (CP000802_1_4069) or (CP000802_1_2481)

mevalonate pathway IV (archaea)
1. acetyl-CoA C-acyltransferase FadI (ACETYL-COA-ACETYLTRANSFER-RXN)
   2 acetyl-CoA ⇌ CoA + acetoacetyl-CoA  (cytosol)
   Genes: (CP000802_1_2355) or (CP000802_1_4068) or (CP000802_1_2482) or (CP000802_1_1479) or (CP000802_1_2986)
2. isopentenyl-diphosphate delta-isomerase, type 1 (IPPISOM-RXN)
   isopentenyl diphosphate ⇌ prenyl diphosphate  (cytosol)
   Genes: CP000802_1_3043

ketolysis
1. acetyl-CoA C-acyltransferase FadI (ACETYL-COA-ACETYLTRANSFER-RXN)
   2 acetyl-CoA ⇌ CoA + acetoacetyl-CoA  (cytosol)
   Genes: (CP000802_1_2355) or (CP000802_1_4068) or (CP000802_1_2482) or (CP000802_1_1479) or (CP000802_1_2986)
2. 3-oxoadipate CoA-transferase (RXNI-2)
   succinyl-CoA + acetoacetate ⇌ succinate + acetoacetyl-CoA  (cytosol)
   Genes: (CP000802_1_2352) or (CP000802_1_2353)

2-deoxy-D-ribose degradation II
1. acetyl-CoA C-acyltransferase FadI (ACETYL-COA-ACETYLTRANSFER-RXN)
   2 acetyl-CoA ⇌ CoA + acetoacetyl-CoA  (cytosol)
   Genes: (CP000802_1_2355) or (CP000802_1_4068) or (CP000802_1_2482) or (CP000802_1_1479) or (CP000802_1_2986)
2. glycerate kinase (GKI-RXN)
   D-glycerate + ATP → H+ + 2-phospho-D-glycerate + ADP  (cytosol)
   Genes: (CP000802_1_3313) or (CP000802_1_0587)

ethylmalonyl-CoA pathway
1. acetyl-CoA C-acyltransferase FadI (ACETYL-COA-ACETYLTRANSFER-RXN)
   2 acetyl-CoA ⇌ CoA + acetoacetyl-CoA  (cytosol)
   Genes: (CP000802_1_2355) or (CP000802_1_4068) or (CP000802_1_2482) or (CP000802_1_1479) or (CP000802_1_2986)

PWY66-429
1. acetyl-CoA carboxylase, carboxyl transferase, alpha subunit (ACETYL-COA-CARBOXYLTRANSFER-RXN)
   ATP + acetyl-CoA + hydrogencarbonate → ADP + phosphate + malonyl-CoA + H+  (cytosol)
   Genes: (CP000802_1_2456) or (CP000802_1_0188) or (CP000802_1_3449) or (CP000802_1_3450)
2. malonyl CoA-acyl carrier protein transacylase (MALONYL-COA-ACP-TRANSACYL-RXN)
   malonyl-CoA + a soluble [acyl-carrier protein] → CoA + a malonyl-[acp]  (cytosol)
   Genes: CP000802_1_1209

fatty acid biosynthesis initiation (type I)
1. acetyl-CoA carboxylase, carboxyl transferase, alpha subunit (ACETYL-COA-CARBOXYLTRANSFER-RXN)
   ATP + acetyl-CoA + hydrogencarbonate → ADP + phosphate + malonyl-CoA + H+  (cytosol)
   Genes: (CP000802_1_2456) or (CP000802_1_0188) or (CP000802_1_3449) or (CP000802_1_3450)

jadomycin biosynthesis
1. acetyl-CoA carboxylase, carboxyl transferase, alpha subunit (ACETYL-COA-CARBOXYLTRANSFER-RXN)
   ATP + acetyl-CoA + hydrogencarbonate → ADP + phosphate + malonyl-CoA + H+  (cytosol)
   Genes: (CP000802_1_2456) or (CP000802_1_0188) or (CP000802_1_3449) or (CP000802_1_3450)

phosphate acquisition
1. periplasmic AppA protein (ACID-PHOSPHATASE-RXN)
   H2O + a phosphate monoester → an alcohol + phosphate  (cytosol)
   Genes: CP000802_1_1085

N-acetylneuraminate and N-acetylmannosamine degradation I
1. N-acetylneuraminate lyase (ACNEULY-RXN)
   N-acetylneuraminate ⇌ pyruvate + N-Acetyl-D-mannosamine  (cytosol)
   Genes: CP000802_1_3416
2. N-acetyl-D-mannosamine-6-phosphate epimerase (NANE-RXN)
   N-acetyl-D-mannosamine 6-phosphate ⇌ N-acetyl-D-glucosamine 6-phosphate  (cytosol)
   Genes: CP000802_1_3414

N-acetylneuraminate and N-acetylmannosamine degradation II
1. N-acetylneuraminate lyase (ACNEULY-RXN)
   N-acetylneuraminate ⇌ pyruvate + N-Acetyl-D-mannosamine  (cytosol)
   Genes: CP000802_1_3416

L-cysteine biosynthesis I
1. serine O-acetyltransferase (SERINE-O-ACETTRAN-RXN)
   L-serine + acetyl-CoA → O-acetyl-L-serine + CoA  (cytosol)
   Genes: CP000802_1_3821
2. cysteine synthase A (ACSERLY-RXN)
   O-acetyl-L-serine + hydrogen sulfide → L-cysteine + acetate + H+  (cytosol)
   Genes: (CP000802_1_2538) or (CP000802_1_2546) or (CP000802_1_2651)

alkane biosynthesis I
1. 2-acyl-glycerophospho-ethanolamine acyltransferase/acyl-acyl-carrier protein synthetase (ACYLACPSYNTH-RXN)
   a long-chain fatty acid + a soluble [acyl-carrier protein] + ATP → a long-chain fatty acyl-[acyl-carrier protein] + AMP + diphosphate  (cytosol)
   Genes: CP000802_1_2976

fatty acid beta-oxidation (peroxisome, yeast)
1. 2,3,4-saturated fatty acyl-CoA synthetase (ACYLCOASYN-RXN)
   a 2,3,4-saturated fatty acid + CoA + ATP → a 2,3,4-saturated fatty acyl CoA + diphosphate + AMP  (cytosol)
   Genes: CP000802_1_1885
2. acetyl-CoA C-acyltransferase FadI (KETOACYLCOATHIOL-RXN)
   CoA + a 2,3,4-saturated 3-oxoacyl-CoA → a 2,3,4-saturated fatty acyl CoA + acetyl-CoA  (cytosol)
   Genes: (CP000802_1_1479) or (CP000802_1_4068) or (CP000802_1_2482)

4-aminobenzoate biosynthesis II
1. aminodeoxychorismate lyase (ADCLY-RXN)
   4-amino-4-deoxychorismate → H+ + 4-aminobenzoate + pyruvate  (cytosol)
   Genes: CP000802_1_1213

4-aminobenzoate biosynthesis
1. aminodeoxychorismate synthase (PABASYN-RXN)
   chorismate + L-glutamine ⇌ 4-amino-4-deoxychorismate + L-glutamate  (cytosol)
   Genes: (CP000802_1_3559) or (CP000802_1_3636) or (CP000802_1_1894)
2. aminodeoxychorismate lyase (ADCLY-RXN)
   4-amino-4-deoxychorismate → H+ + 4-aminobenzoate + pyruvate  (cytosol)
   Genes: CP000802_1_1213

adenine and adenosine salvage II
1. nonspecific ribonucleoside hydrolase RihC (ADENOSINE-NUCLEOSIDASE-RXN)
   H2O + adenosine → D-ribofuranose + adenine  (cytosol)
   Genes: CP000802_1_0032
2. adenine phosphoribosyltransferase (ADENPRIBOSYLTRAN-RXN)
   adenine + 5-phospho-α-D-ribose 1-diphosphate → AMP + diphosphate  (cytosol)
   Genes: CP000802_1_0546

adenine and adenosine salvage I
1. purine nucleoside phosphorylase (ADENPHOSPHOR-RXN)
   adenosine + phosphate ⇌ adenine + α-D-ribose-1-phosphate  (cytosol)
   Genes: CP000802_1_4617
2. adenine phosphoribosyltransferase (ADENPRIBOSYLTRAN-RXN)
   adenine + 5-phospho-α-D-ribose 1-diphosphate → AMP + diphosphate  (cytosol)
   Genes: CP000802_1_0546

sulfate activation for sulfonation
1. sulfate adenylyltransferase (SULFATE-ADENYLYLTRANS-RXN)
   H+ + ATP + sulfate ⇌ adenosine 5'-phosphosulfate + diphosphate  (cytosol)
   Genes: (CP000802_1_2881) or (CP000802_1_2880)
2. adenylylsulfate kinase (ADENYLYLSULFKIN-RXN)
   adenosine 5'-phosphosulfate + ATP → H+ + 3'-phosphoadenylyl-sulfate + ADP  (cytosol)
   Genes: CP000802_1_2879

menaquinol-8 biosynthesis
1. ubiquinone/menaquinone biosynthesis methyltransferase UbiE (ADOMET-DMK-METHYLTRANSFER-RXN)
   S-adenosyl-L-methionine + demethylmenaquinol-8 → menaquinol-8 + H+ + S-adenosyl-L-homocysteine  (cytosol)
   Genes: CP000802_1_4057

adenosine deoxyribonucleotides de novo biosynthesis
1. ADP reductase (ADPREDUCT-RXN)
   ADP + a reduced thioredoxin → dADP + an oxidized thioredoxin + H2O  (cytosol)
   Genes: (CP000802_1_2801) or (CP000802_1_2365) or (CP000802_1_2920) or (CP000802_1_2364) or (CP000802_1_2802)
2. nucleoside diphosphate kinase (DADPKIN-RXN)
   dADP + ATP → dATP + ADP  (cytosol)
   Genes: CP000802_1_2656

putrescine biosynthesis I
1. biodegradative arginine decarboxylase (ARGDECARBOX-RXN)
   L-arginine + H+ → agmatine + CO2  (cytosol)
   Genes: (CP000802_1_4357) or (CP000802_1_3093)
2. agmatinase (AGMATIN-RXN)
   H2O + agmatine → urea + putrescine  (cytosol)
   Genes: (CP000802_1_3243) or (CP000802_1_3092)

L-arginine degradation III (arginine decarboxylase/agmatinase pathway)
1. biodegradative arginine decarboxylase (ARGDECARBOX-RXN)
   L-arginine + H+ → agmatine + CO2  (cytosol)
   Genes: (CP000802_1_4357) or (CP000802_1_3093)
2. agmatinase (AGMATIN-RXN)
   H2O + agmatine → urea + putrescine  (cytosol)
   Genes: (CP000802_1_3243) or (CP000802_1_3092)

L-threonine degradation II
1. 2-amino-3-ketobutyrate coenzyme A ligase (AKBLIG-RXN)
   glycine + acetyl-CoA ⇌ L-2-amino-3-oxobutanoate + CoA  (cytosol)
   Genes: CP000802_1_3831
2. L-threonine 3-dehydrogenase (THREODEHYD-RXN)
   L-threonine + NAD+ → L-2-amino-3-oxobutanoate + NADH + H+  (cytosol)
   Genes: CP000802_1_3830

L-alanine degradation I
1. alanine racemase (ALARACECAT-RXN)
   L-alanine ⇌ D-alanine  (cytosol)
   Genes: (CP000802_1_4293) or (CP000802_1_1287)

PWY-8072
1. alanine racemase (ALARACECAT-RXN)
   L-alanine ⇌ D-alanine  (cytosol)
   Genes: (CP000802_1_4293) or (CP000802_1_1287)

ansatrienin biosynthesis
1. alanine racemase (ALARACECAT-RXN)
   L-alanine ⇌ D-alanine  (cytosol)
   Genes: (CP000802_1_4293) or (CP000802_1_1287)

acetaldehyde biosynthesis I
1. S-(hydroxymethyl)glutathione dehydrogenase/class III alcohol dehydrogenase (ALCOHOL-DEHYDROG-RXN)
   ethanol + NAD+ ⇌ acetaldehyde + NADH + H+  (cytosol)
   Genes: (CP000802_1_0650) or (CP000802_1_3797) or (CP000802_1_1343) or (CP000802_1_0421)

pyruvate fermentation to ethanol II
1. S-(hydroxymethyl)glutathione dehydrogenase/class III alcohol dehydrogenase (ALCOHOL-DEHYDROG-RXN)
   ethanol + NAD+ ⇌ acetaldehyde + NADH + H+  (cytosol)
   Genes: (CP000802_1_0650) or (CP000802_1_3797) or (CP000802_1_1343) or (CP000802_1_0421)

trehalose degradation VI (periplasmic)
1. trehalase (TREHALA-RXN)
   α,α-trehalose + H2O → β-D-glucopyranose + α-D-glucopyranose  (cytosol)
   Genes: (CP000802_1_1294) or (CP000802_1_3725)
2. galactose mutarotase (ALDOSE-1-EPIMERASE-RXN)
   α-D-glucopyranose ⇌ β-D-glucopyranose  (cytosol)
   Genes: CP000802_1_0807

allantoin degradation to ureidoglycolate II (ammonia producing)
1. allantoinase (ALLANTOINASE-RXN)
   (S)-(+)-allantoin + H2O → H+ + allantoate  (cytosol)
   Genes: CP000802_1_0585
2. allantoate amidohydrolase (ALLANTOATE-DEIMINASE-RXN)
   2 H+ + allantoate + H2O → (S)-ureidoglycine + ammonium + CO2  (cytosol)
   Genes: CP000802_1_0590

allantoin degradation to ureidoglycolate I (urea producing)
1. allantoinase (ALLANTOINASE-RXN)
   (S)-(+)-allantoin + H2O → H+ + allantoate  (cytosol)
   Genes: CP000802_1_0585

melibiose degradation
1. alpha-galactosidase (ALPHAGALACTOSID-RXN)
   melibiose + H2O → Galactose + D-glucopyranose  (cytosol)
   Genes: CP000802_1_4359

putrescine degradation IV
1. gamma-glutamyl-gamma-aminobutyraldehyde dehydrogenase (AMINOBUTDEHYDROG-RXN)
   4-aminobutanal + NAD+ + H2O → 4-aminobutanoate + NADH + 2 H+  (cytosol)
   Genes: CP000802_1_1408
2. rxn05118 (RXN-6423)
   4-aminobutanal ⇌ 1-pyrroline + H2O  (cytosol)

putrescine degradation V
1. gamma-glutamyl-gamma-aminobutyraldehyde dehydrogenase (AMINOBUTDEHYDROG-RXN)
   4-aminobutanal + NAD+ + H2O → 4-aminobutanoate + NADH + 2 H+  (cytosol)
   Genes: CP000802_1_1408

putrescine degradation I
1. putrescine aminotransferase (PUTTRANSAM-RXN)
   putrescine + 2-oxoglutarate ⇌ 4-aminobutanal + L-glutamate  (cytosol)
   Genes: CP000802_1_3253
2. gamma-glutamyl-gamma-aminobutyraldehyde dehydrogenase (AMINOBUTDEHYDROG-RXN)
   4-aminobutanal + NAD+ + H2O → 4-aminobutanoate + NADH + 2 H+  (cytosol)
   Genes: CP000802_1_1408